Lactobacillus gasseri strain 4M13 (Tjmoutinho/Lactobacillus): Nicotinate and nicotinamide metabolism
Organism: Lactobacillus gasseri
8 reactions and 10 genes.
The model file names no subsystems; reactions are grouped by the subsystem or pathway that their identifiers have in BiGG, VMH, KEGG or MetaCyc, so a group may be only a fragment of its pathway.

1. Nicotinamide amidohydrolase, EC 3.5.1.19, 3.5.1.4
   H2O + Nicotinamide → NH3 + Niacin  (cytosol)
   Genes: 1596__SBML_DOT6SBML_DOT__peg_._13 or 1596__SBML_DOT6SBML_DOT__peg_._2137 or 1596__SBML_DOT6SBML_DOT__peg_._955

2. Nicotinate D-ribonucleotide:diphosphate phosphoribosyltransferase, EC 2.4.2.11
   PPi + Nicotinate ribonucleotide ⇌ PRPP + Niacin  (cytosol)
   Genes: 1596__SBML_DOT6SBML_DOT__peg_._1298 or 1596__SBML_DOT6SBML_DOT__peg_._2138

3. Nicotinate-nucleotide:pyrophosphate phosphoribosyltransferase (carboxylating), EC 2.4.2.19
   H+ + PRPP + Quinolinate → CO2 + PPi + Nicotinate ribonucleotide  (cytosol)
   Genes: 1596__SBML_DOT6SBML_DOT__peg_._684

4. ATP:nicotinamide-nucleotide adenylyltransferase, EC 2.7.7.1, 2.7.7.18
   ATP + Nicotinate ribonucleotide ⇌ PPi + Deamido-NAD  (cytosol)
   Genes: 1596__SBML_DOT6SBML_DOT__peg_._1408 or 1596__SBML_DOT6SBML_DOT__peg_._1408

5. deamido-NAD+:ammonia ligase (AMP-forming), EC 6.3.1.5, 6.3.5.1
   ATP + NH3 + Deamido-NAD → NAD + PPi + AMP + 2 H+  (cytosol)
   Genes: 1596__SBML_DOT6SBML_DOT__peg_._1299

6. ATP:N-ribosylnicotinamide 5'-phosphotransferase, EC 2.7.1.22
   ATP + N-Ribosylnicotinamide ⇌ ADP + H+ + Nicotinamide ribonucleotide  (cytosol)
   Genes: 1596__SBML_DOT6SBML_DOT__peg_._191

7. ATP:nicotinamide-nucleotide adenylyltransferase, EC 2.7.7.1, 2.7.7.18
   ATP + Nicotinamide ribonucleotide ⇌ NAD + PPi  (cytosol)
   Genes: 1596__SBML_DOT6SBML_DOT__peg_._1408

8. ATP:NAD+ 2'-phosphotransferase, EC 2.7.1.23
   ATP + NAD ⇌ NADP + ADP + H+  (cytosol)
   Genes: 1596__SBML_DOT6SBML_DOT__peg_._1458